One subsystem of EMBL GEMs Blautia obeum ATCC 29174, a genome-scale metabolic model of Blautia obeum ATCC 29174: 19 reactions and 25 genes.
The model file names no subsystems; reactions are grouped by the subsystem or pathway that their identifiers have in BiGG, VMH, KEGG or MetaCyc, so a group may be only a fragment of its pathway.

- D-Erythrose 4-phosphate + H2O + Phosphoenolpyruvate → 2-Dehydro-3-deoxy-D-arabino-heptonate 7-phosphate + Phosphate in the cytosol. 3-deoxy-D-arabino-heptulosonate 7-phosphate synthetase (EC 2.5.1.54), encoded by NQ503_RS04810 [WP_044925957_1].
- 2-Dehydro-3-deoxy-D-arabino-heptonate 7-phosphate → 3-Dehydroquinate + Phosphate in the cytosol. 3-dehydroquinate synthase (EC 4.2.3.4), encoded by aroB [WP_005424703_1] or NQ503_RS14380 [WP_005428076_1].
- 3-Dehydroquinate → 3-Dehydroshikimate + H2O in the cytosol. 3-dehydroquinate dehydratase, irreversible (EC 4.2.1.10), encoded by aroD [WP_005428046_1] or eno [WP_044926266_1].
- 3-Dehydroshikimate + H+ + NADPH ⇌ NADP+ + Shikimate in the cytosol. Shikimate dehydrogenase (EC 1.1.1.282), encoded by WP_005428039.1 or aroE [WP_044926238_1].
- ATP + Shikimate → ADP + H+ + Shikimate 5-phosphate in the cytosol. Shikimate kinase (EC 2.7.1.71), encoded by NQ503_RS00055 [WP_005423905_1] or NQ503_RS11010 [WP_005427566_1] or NQ503_RS14380 [WP_005428076_1].
- Phosphoenolpyruvate + Shikimate 5-phosphate ⇌ 5-O-(1-Carboxyvinyl)-3-phosphoshikimate + Phosphate in the cytosol. 3-phosphoshikimate 1-carboxyvinyltransferase (EC 2.5.1.19), encoded by aroA [WP_005424483_1].
- 5-O-(1-Carboxyvinyl)-3-phosphoshikimate → Chorismate + Phosphate in the cytosol. Chorismate synthase (EC 4.2.3.5), encoded by aroC [WP_044925752_1].
- Chorismate + L-Glutamine → Anthranilate + L-Glutamate + H+ + Pyruvate in the cytosol. Anthranilate synthase (EC 4.1.3.27), encoded by trpE [WP_005424251_1] or NQ503_RS02890 [WP_005424252_1] or (trpE [WP_005424251_1] and NQ503_RS02890 [WP_005424252_1]) or (trpE [WP_005424251_1] and NQ503_RS11075 [WP_005427547_1]).
- Anthranilate + 5-Phospho-alpha-D-ribose 1-diphosphate → Diphosphate + N-(5-Phospho-D-ribosyl)anthranilate in the cytosol. Anthranilate phosphoribosyltransferase (EC 2.4.2.18), encoded by trpE [WP_005424251_1] or NQ503_RS02890 [WP_005424252_1] or trpD [WP_005424253_1].
- N-(5-Phospho-D-ribosyl)anthranilate → 1-(2-Carboxyphenylamino)-1-deoxy-D-ribulose 5-phosphate in the cytosol. Phosphoribosylanthranilate isomerase (irreversible) (EC 5.3.1.24), encoded by NQ503_RS02905 [WP_005424258_1].
- 1-(2-Carboxyphenylamino)-1-deoxy-D-ribulose 5-phosphate + H+ → C'-(3-Indolyl)-glycerol 3-phosphate + CO2 + H2O in the cytosol. Indole-3-glycerol-phosphate synthase (EC 4.1.1.48), encoded by trpC [WP_005424256_1].
- C'-(3-Indolyl)-glycerol 3-phosphate + L-Serine → Glyceraldehyde 3-phosphate + H2O + L-Tryptophan in the cytosol. Tryptophan synthase (indoleglycerol phosphate) (EC 4.2.1.20), encoded by trpB [WP_005424259_1] and trpA [WP_005424261_1].
- C'-(3-Indolyl)-glycerol 3-phosphate → Glyceraldehyde 3-phosphate + Indole in the cytosol. Tryptophan synthase (indoleglycerol phosphate) (EC 4.2.1.20), encoded by trpA [WP_005424261_1].
- Indole + L-Serine → H2O + L-Tryptophan in the cytosol. Tryptophan synthase (indole) (EC 4.2.1.20), encoded by trpB [WP_005424259_1].
- 2-Oxoglutarate + L-Phenylalanine ⇌ L-Glutamate + Phenylpyruvate in the cytosol. Phenylalanine transaminase (EC 2.6.1.9), encoded by NQ503_RS08600 [WP_005422901_1] or NQ503_RS12120 [WP_005424755_1] or NQ503_RS15205 [WP_005428460_1] or hisH [WP_022388827_1].
- 2-Oxoglutarate + L-Tyrosine ⇌ 3-(4-Hydroxyphenyl)pyruvate + L-Glutamate in the cytosol. Tyrosine transaminase (EC 2.6.1.1, 2.6.1.5, 2.6.1.57), encoded by NQ503_RS08600 [WP_005422901_1] or NQ503_RS12120 [WP_005424755_1] or NQ503_RS15205 [WP_005428460_1] or hisH [WP_022388827_1].
- Chorismate → Prephenate in the cytosol. Chorismate mutase (EC 5.4.99.5), encoded by NQ503_RS15050 [WP_005428394_1].
- NAD+ + Prephenate → 3-(4-Hydroxyphenyl)pyruvate + CO2 + NADH in the cytosol. Prephenate dehydrogenase (EC 1.3.1.12), encoded by NQ503_RS09535 [WP_005424484_1].
- H+ + Prephenate → CO2 + H2O + Phenylpyruvate in the cytosol. Prephenate dehydratase (EC 4.2.1.91), no gene assigned.

Subsystem: Tyrosine, Tryptophan, and Phenylalanine Metabolism